One subsystem of Path2Models BMID000000140305, a genome-scale metabolic model of Prochlorococcus marinus (strain MIT 9312): 10 reactions and 10 genes.
The model assigns no subsystems; reactions are grouped by the KEGG pathway of their KEGG reaction, so a group may be only a fragment of its pathway. Arrows are two-way because the pipeline did not curate directions.

1. Thiamin hydrolase, EC 3.5.99.2
   H2O + Thiamine <-> H(+) + 4-amino-5-hydroxymethyl-2-methylpyrimidine + 5-(2-hydroxyethyl)-4-methylthiazole  (intracellular)
   Genes: PMT9312_0361
   KEGG R02133

2. R03472
   4-amino-5-hydroxymethyl-2-methylpyrimidine <-> 5-amino-1-(5-phosphonato-D-ribosyl)imidazol-3-ium  (intracellular)
   Genes: PMT9312_1704
   KEGG R03472

3. ATP:4-amino-5-hydroxymethyl-2-methylpyrimidine 5-phosphotransferase, EC 2.7.1.49
   H(+) + ADP + 4-amino-2-methyl-5-phosphonatomethylpyrimidine(2-) <-> ATP + 4-amino-5-hydroxymethyl-2-methylpyrimidine  (intracellular)
   Genes: PMT9312_0362
   KEGG R03471

4. glycine oxidase, EC 1.4.3.19
   2-iminoacetate <-> glycine  (intracellular)
   Genes: PMT9312_0048
   KEGG R07463

5. L-cysteine:[ThiI] sulfurtransferase, EC 2.8.1.7
   L-cysteine zwitterion + [Enzyme]-cysteine <-> L-alanine zwitterion + [Enzyme]-S-sulfanylcysteine  (intracellular)
   Genes: PMT9312_0072 or PMT9312_0172 or PMT9312_0913
   KEGG R07460

6. ATP:4-amino-2-methyl-5-phosphomethylpyrimidine phosphotransferase, EC 2.7.4.7
   2-Methyl-4-amino-5-hydroxymethylpyrimidine diphosphate + ADP <-> ATP + 4-amino-2-methyl-5-phosphonatomethylpyrimidine(2-)  (intracellular)
   Genes: PMT9312_0362
   KEGG R04509

7. 2-methyl-4-amino-5-hydroxymethylpyrimidine-diphosphate:4-methyl-5-(2-phosphoethyl)-thiazole 2-methyl-4-aminopyridine-5-methenyltransferase, EC 2.5.1.3
   H(+) + 2-Methyl-4-amino-5-hydroxymethylpyrimidine diphosphate + 4-methyl-5-(2-phosphonatooxyethyl)thiazole(2-) <-> diphosphate(3-) + thiamine(1+) monophosphate(2-)  (intracellular)
   Genes: PMT9312_1368
   KEGG R03223

8. ATP:thiamin-phosphate phosphotransferase, EC 2.7.4.16
   ATP + thiamine(1+) monophosphate(2-) <-> ADP + Thiamine diphosphate  (intracellular)
   Genes: PMT9312_0024
   KEGG R00617

9. Thiamin diphosphate phosphohydrolase, EC 3.6.1.15
   H2O + Thiamine diphosphate <-> H(+) + thiamine(1+) monophosphate(2-) + phosphate  (intracellular)
   Genes: PMT9312_0024
   KEGG R00615

10. 1-Deoxy-D-xylulose-5-phosphate pyruvate-lyase (carboxylating), EC 2.2.1.7
   H(+) + pyruvate + D-glyceraldehyde 3-phosphate <-> CO(2) + 1-deoxy-D-xylulose 5-phosphate(2-)  (intracellular)
   Genes: PMT9312_0893
   KEGG R05636

Subsystem: Thiamine metabolism